Methane metabolism in Lactiplantibacillus plantarum
Subsystem of Lactobacillus plantarum strain Nizo2830 (Tjmoutinho/Lactobacillus), a genome-scale metabolic model of Lactiplantibacillus plantarum. It holds 3 reactions and 5 genes.
The model file names no subsystems; reactions are grouped by the subsystem or pathway that their identifiers have in BiGG, VMH, KEGG or MetaCyc, so a group may be only a fragment of its pathway.

reaction | equation | compartment | EC | gene rule | PMID
rxn00545_c: ATP:D-fructose-6-phosphate 1-phosphotransferase | ATP + D-fructose-6-phosphate <-> ADP + H+ + D-fructose-1,6-bisphosphate | cytosol | 2.7.1.11 | 1590_._213_._peg_._501 or (1590_._213_._peg_._1500 or 1590_._213_._peg_._7) | -
rxn00549_c: D-Fructose-1,6-bisphosphate 1-phosphohydrolase | H2O + D-fructose-1,6-bisphosphate -> Phosphate + D-fructose-6-phosphate | cytosol | 3.1.3.11 | 1590_._213_._peg_._1106 | -
rxn00786_c: D-fructose-1,6-bisphosphate D-glyceraldehyde-3-phosphate-lyase (glycerone-phosphate-forming) | D-fructose-1,6-bisphosphate <-> Glycerone-phosphate + Glyceraldehyde3-phosphate | cytosol | 4.1.2.13 | 1590_._213_._peg_._2871 | -

Genes: 1590_._213_._peg_._501, 1590_._213_._peg_._1500, 1590_._213_._peg_._7, 1590_._213_._peg_._1106, 1590_._213_._peg_._2871